AGORA2 Lactobacillus animalis KCTC 3501: Urea cycle
Organism: Lactobacillus animalis KCTC 3501
3 reactions and 3 genes.
Reactions are grouped by the subsystem they have in other AGORA2 strains.

reaction | equation | compartment | EC | gene rule | PMID
CITRH: L Citrulline N5 carbamoyldihydrolase | L-citrulline + H2O + 2 H+ ⇌ CO2 + Ammonium + Ornithine | cytoplasm | - | g.3735.peg.568 | -
ORNDC: Ornithine Decarboxylase | H+ + Ornithine → CO2 + Putrescine | cytoplasm | 4.1.1.17 | g.3735.peg.691 or g.3735.peg.1078 | -
G5SADs: L-Glutamate 5-Semialdehyde Dehydratase (Spontaneous) | L-Glutamate 5-semialdehyde → 1-Pyrroline-5-carboxylate + H2O + H+ | cytoplasm | - | - | -

Genes: g.3735.peg.568, g.3735.peg.691, g.3735.peg.1078